EMBL GEMs Streptococcus anginosus C238: Exchange and demand reactions
Organism: Streptococcus anginosus C238
125 reactions.

Boundary reactions, extracellular space, both ways: (R)-Propane-1,2-diol; D-Glucose; H2O; Meso-2,6-Diaminoheptanedioate; H+; 2-Phosphoglycolate; L-Leucine; 4-Aminobenzoate; L-Alanine; Chloride; L-alanine-D-glutamate-meso-2,6-diaminoheptanedioate-D-alanine; Acetoacetate; Acetaldehyde; N-Acetylmuramate; N-Acetylneuraminate; Phosphate; Riboflavin; R Acetoin; Ammonium; Adenine; D-Alanyl-D-alanine; L-Cysteine; D-Alanine; Glycine; L-Serine; L-Threonine; L-Arginine; Cys-Gly; Maltose; Maltotriose; N-Acetyl-D-glucosamine(anhydrous)N-Acetylmuramic acid; D Arabinose; Fe3+; L-Lysine; Ornithine; L-Ascorbate; Potassium; L-Proline; Cellobiose; Methanol; Alpha Methyl D glucoside; Beta Methylglucoside; Butyrate (n-C4:0); Benzoate; Calcium; Citrate; Magnesium; Mn2+; Co2+; Zinc; Succinate; CO2; Coenzyme A; Cytosine; Cu2+; O2; L-Cystathionine; L-Glutamate; 2-Dehydro-3-deoxy-D-gluconate; D-Lactate; D-Serine; Ethanolamine; Formaldehyde; Fe2+; Folate; D-Fructose; Fumarate; Glycerophosphoglycerol; D-Galactose; Beta D-Galactose; Galactitol; D-Glucosamine; D-Glyceraldehyde; Glycolate; Glycerol; Guanine; Hydrogen sulfide; L-Histidine; 4-Hydroxyphenylacetate; Hypoxanthine; L-Isoleucine; Lactose; L-Lactate; Two linked disacharide pentapeptide murein units (uncrosslinked, middle of chain); Two disacharide linked murein units, pentapeptide crosslinked tetrapeptide (A2pm->D-ala) (middle of chain); Two disacharide linked murein units, pentapeptide corsslinked tripeptide (A2pm->A2pm) (middle of chain); Three linked disacharide pentapeptide murein units (uncrosslinked, middle of chain); Three disacharide linked murein units (pentapeptide crosslinked tetrapeptide (A2pm->D-ala) tetrapeptide corsslinked tetrapeptide (A2pm->D-ala)) (middle of chain); Two disacharide linked murein units, tetrapeptide corsslinked tetrapeptide (A2pm->D-ala) (middle of chain); Three disacharide linked murein units (tetrapeptide crosslinked tetrapeptide (A2pm->D-ala) & tetrapeptide corsslinked tetrapeptide (A2pm->D-ala)) (middle of chain); Two linked disacharide pentapeptide and tetrapeptide murein units (uncrosslinked, middle of chain); Two linked disacharide tetrapeptide murein units (uncrosslinked, middle of chain); Two linked disacharide tetrapeptide and tripeptide murein units (uncrosslinked, middle of chain); Two linked disacharide pentapeptide and tripeptide murein units (uncrosslinked, middle of chain); L-Methionine; L methionine R oxide; Undecaprenyl-diphospho-N-acetylmuramoyl-(N-acetylglucosamine)-L-ala-D-glu-meso-2,6-diaminopimeloyl-D-ala-D-ala; Undecaprenyl diphosphate; NMN; Nicotinamide; Nitrite; Nitrate; Undecaprenyl diphosphate galactose-rhamnose-mannose-abequose-acetyl; Phthiocerol dimycocerosate A (Mtb); (R)-Pantothenate; O-Phospho-L-serine; Pullulan (n=1200 repeat units, alpha-1,4 and alph-1,6 bounds); Sulfate; Urate; L-Tryptophan; L-Valine; Raffinose; Spermidine; Urea; D-Ribose; Sulfur; Sucrose; Thiamin; Undecaprenyl phosphate; Uracil; Xanthine.
Boundary reactions, cytosol, leaves the system: 2-Octaprenyl-6-hydroxyphenol; 5'-deoxyribose; Lipoate (protein bound); (2R,4S)-2-methyl-2,3,3,4-tetrahydroxytetrahydrofuran.